ec042 (PaulineGHG/aucomana): 5-aminoimidazole ribonucleotide biosynthesis II
Organism: an organism or community that the file does not name
5 reactions and 5 genes.

1. phosphoribosylglycineamide synthetase (GLYRIBONUCSYN-RXN)
   5-phospho-β-D-ribosylamine + ATP + glycine → H+ + ADP + phosphate + N1-(5-phospho-β-D-ribosyl)glycinamide  (cytosol)
   Genes: EC042_4372

2. phosphoribosylglycinamide formyltransferase 2 (GARTRANSFORMYL2-RXN)
   N1-(5-phospho-β-D-ribosyl)glycinamide + formate + ATP → H+ + N2-formyl-N1-(5-phospho-β-D-ribosyl)glycinamide + ADP + phosphate  (cytosol)
   Genes: EC042_2016

3. Phosphoribosylformylglycinamidine synthase (FGAMSYN-RXN)
   ATP + L-glutamine + N2-formyl-N1-(5-phospho-β-D-ribosyl)glycinamide + H2O → H+ + L-glutamate + ADP + phosphate + 2-(formamido)-N1-(5-phospho-β-D-ribosyl)acetamidine  (cytosol)
   Genes: EC042_2761

4. phosphoribosylaminoimidazole synthetase (AIRS-RXN)
   ATP + 2-(formamido)-N1-(5-phospho-β-D-ribosyl)acetamidine → H+ + ADP + phosphate + 5-amino-1-(5-phospho-β-D-ribosyl)imidazole  (cytosol)
   Genes: EC042_2700

5. amidophosphoribosyltransferase (PRPPAMIDOTRANS-RXN)
   5-phospho-β-D-ribosylamine + L-glutamate + diphosphate ⇌ 5-phospho-α-D-ribose 1-diphosphate + L-glutamine + H2O  (cytosol)
   Genes: EC042_2553